bin_148 (David-Lee86/min-com-choc): molybdopterin biosynthesis
Organism: an organism or community that the file does not name
6 reactions and 12 genes.

1. GTP 8,9-lyase (cyclic pyranopterin monophosphate-forming) (RXN-8340)
   S-adenosyl-L-methionine + GTP + a reduced two electron carrier → (8S)-3',8-cyclo-7,8-dihydroguanosine 5'-triphosphate + L-methionine + 5'-deoxyadenosine + an oxidized electron carrier + H+  (cytosol)
   Genes: (bin_148_contig6_474287_474472_-) or (bin_148_contig5_159548_160216_-) or (bin_148_contig6_473687_474109_-)

2. RXN-17809
   (8S)-3',8-cyclo-7,8-dihydroguanosine 5'-triphosphate → cyclic pyranopterin phosphate + diphosphate  (cytosol)
   Genes: (bin_148_contig5_59888_60028_+) or (bin_148_contig5_59601_59801_+)

3. MPT synthase (RXN-8342)
   cyclic pyranopterin phosphate + 2 a thiocarboxylated + H2O → molybdopterin + 2 a small subunit of molybdopterin synthase + 4 H+  (cytosol)
   Genes: (bin_148_contig5_197031_197201_-) or (bin_148_contig5_196775_197038_-)

4. ATP:molybdopterin-synthase adenylyltransferase (RXN-11361)
   a small subunit of molybdopterin synthase + ATP + H+ → a carboxy-adenylated + diphosphate  (cytosol)
   Genes: bin_148_contig8_54900_55706_-

5. Cnx5 (gene name) (RXN-12473)
   a carboxy-adenylated + a [molybdopterin synthase sulfurtransferase]-S-sulfanyl-L-cysteine + a reduced two electron carrier → a thiocarboxylated + a [molybdopterin synthase sulfurtransferase]-L-cysteine + AMP + an oxidized electron carrier + H+  (cytosol)

6. IscS (RXN-22698)
   L-cysteine + a [molybdopterin synthase sulfurtransferase]-L-cysteine → L-alanine + a [molybdopterin synthase sulfurtransferase]-S-sulfanyl-L-cysteine  (cytosol)
   Genes: (bin_148_contig18_55673_56467_-) or (bin_148_contig17_47007_48203_-) or (bin_148_contig18_55203_55676_-) or (bin_148_contig17_48248_49369_-)

Genes: bin_148_contig18_55673_56467_-, bin_148_contig17_47007_48203_-, bin_148_contig18_55203_55676_-, bin_148_contig17_48248_49369_-, bin_148_contig5_59888_60028_+, bin_148_contig5_59601_59801_+, bin_148_contig8_54900_55706_-, bin_148_contig5_197031_197201_-, bin_148_contig5_196775_197038_-, bin_148_contig6_474287_474472_-, bin_148_contig5_159548_160216_-, bin_148_contig6_473687_474109_-